Threonine and Lysine Metabolism in an organism or community that the file does not name
Subsystem of SRR9220524.asm1 (Gibbons-Lab/2021_microbiome_course_data), a genome-scale metabolic model of an organism or community that the file does not name. It holds 14 reactions and 15 genes.
The model file names no subsystems; reactions are grouped by the subsystem or pathway that their identifiers have in BiGG, VMH, KEGG or MetaCyc, so a group may be only a fragment of its pathway.

1. Aspartate kinase, EC 2.7.2.4
   L-Aspartate + ATP ⇌ 4-Phospho-L-aspartate + ADP  (cytosol)
   Genes: k141_51_54 or k141_65_18

2. Aspartate-semialdehyde dehydrogenase, EC 1.2.1.11
   L-Aspartate 4-semialdehyde + NADP+ + Phosphate ⇌ 4-Phospho-L-aspartate + H+ + NADPH  (cytosol)
   Genes: k141_65_17

3. L-allo-threonine dehydrogenase, EC 1.1.1.381
   L-Allo-threonine + NADP+ ⇌ L-2-Amino-3-oxobutanoate + H+ + NADPH  (cytosol)

4. Homoserine dehydrogenase (NADPH), EC 1.1.1.3
   L-Homoserine + NADP+ ⇌ L-Aspartate 4-semialdehyde + H+ + NADPH  (cytosol)
   Genes: k141_51_54 or k141_65_18

5. Dihydrodipicolinate synthase
   L-Aspartate 4-semialdehyde + Pyruvate → 2,3-Dihydrodipicolinate + 2 H2O + H+  (cytosol)
   Genes: k141_65_14

6. Dihydrodipicolinate reductase (NADPH), EC 1.3.1.26
   2,3-Dihydrodipicolinate + H+ + NADPH → NADP+ + 2,3,4,5-Tetrahydrodipicolinate  (cytosol)
   Genes: k141_65_15

7. Tetrahydrodipicolinate succinylase, EC 2.3.1.117
   H2O + Succinyl-CoA + 2,3,4,5-Tetrahydrodipicolinate → CoA + N-Succinyl-2-L-amino-6-oxoheptanedioate  (cytosol)
   Genes: k141_65_16

8. Succinyldiaminopimelate transaminase, EC 2.6.1.17
   2-Oxoglutarate + N-Succinyl-LL-2,6-diaminoheptanedioate ⇌ L-Glutamate + N-Succinyl-2-L-amino-6-oxoheptanedioate  (cytosol)
   Genes: k141_43_146 or k141_65_20

9. Homoserine kinase, EC 2.7.1.39
   ATP + L-Homoserine → ADP + H+ + O-Phospho-L-homoserine  (cytosol)
   Genes: k141_11_44

10. Succinyl-diaminopimelate desuccinylase, EC 3.5.1.18
   H2O + N-Succinyl-LL-2,6-diaminoheptanedioate → LL-2,6-Diaminoheptanedioate + Succinate  (cytosol)
   Genes: k141_29_49 or k141_7_57 or k141_9_76

11. Diaminopimelate epimerase, EC 5.1.1.7
   LL-2,6-Diaminoheptanedioate ⇌ Meso-2,6-Diaminoheptanedioate  (cytosol)
   Genes: k141_65_13

12. Diaminopimelate decarboxylase, EC 4.1.1.20
   Meso-2,6-Diaminoheptanedioate + H+ → CO2 + L-Lysine  (cytosol)
   Genes: k141_65_12

13. Threonine aldolase, EC 4.1.2.48, 4.1.2.5
   L-Threonine → Acetaldehyde + Glycine  (cytosol)
   Genes: k141_10_189

14. L-allo-Threonine Aldolase
   L-Allo-threonine → Acetaldehyde + Glycine  (cytosol)
   Genes: k141_10_189

Genes: k141_65_17, k141_51_54, k141_65_18, k141_65_12, k141_65_13, k141_65_15, k141_65_14, k141_11_44, k141_29_49, k141_7_57, k141_9_76, k141_43_146, k141_65_20, k141_65_16, k141_10_189